Carnitine biosynthesis in an organism or community that the file does not name
Subsystem of combined_model (LewisLabUCSD/celegans_reconciliation), a genome-scale metabolic model of an organism or community that the file does not name. It holds 7 reactions and 28 genes.

- 2-Oxoglutarate + O2 + N6,N6,N6-Trimethyl-L-lysine => CO2 + Succinate + 3-Hydroxy-N6,N6,N6-trimethyl-L-lysine in the mitochondrion. trimethyllysine dioxygenase, encoded by gbh-2.
- 3-Hydroxy-N6,N6,N6-trimethyl-L-lysine => Glycine + 4-Trimethylammoniobutanal in the cytosol. 3-hydroxy-6-N-trimethyllysine aldolase, encoded by unknown gene.
- H2O + NAD+ + 4-Trimethylammoniobutanal => 2 H+ + NADH + 4-Trimethylammoniobutanoate in the cytosol. 4-Trimethylammoniobutanal:NAD+ 1-oxidoreductase, encoded by (alh-2 or alh-4) or alh-12.
- 2-Oxoglutarate + O2 + 4-Trimethylammoniobutanoate => CO2 + Succinate + L-Carnitine in the cytosol. 4-Trimethylammoniobutanoate,2-oxoglutarate:oxygen oxidoreductase (3-hydroxylating), encoded by gbh-1.
- L-Lysine + Random peptide (special aminoacid carrier) => H2O + Peptidyl-L-lysine in the cytosol. artificial transformation of peptide to peptidyl-lysine, encoded by NA.
- 3 S-Adenosyl-L-methionine + Peptidyl-L-lysine => 3 H+ + 3 S-Adenosyl-L-homocysteine + Protein N6,N6,N6-trimethyl-L-lysine in the cytosol. Protein-lysine methylase, encoded by (set-16 or lin-59 or (met-1 or set-12) or set-2 or met-2 or set-11 or mes-2 or set-23 or (dot-1.1 or dot-1.2 or dot-1.3 or dot-1.4 or dot-1.5) or set-4 or set-1) or (set-13 or set-15 or set-21 or set-32 or set-33 or set-6).
- H2O + Protein N6,N6,N6-trimethyl-L-lysine => Random peptide (special aminoacid carrier) + N6,N6,N6-Trimethyl-L-lysine in the cytosol. Protein lysine peptidase, encoded by unknown gene.

Genes: alh-2, alh-4, alh-12, gbh-1, NA, set-16, lin-59, met-1, set-12, set-2, met-2, set-11, mes-2, set-23, dot-1.1, dot-1.2, dot-1.3, dot-1.4, dot-1.5, set-4, set-1, set-13, set-15, set-21, set-32, set-33, set-6, gbh-2